Terpenoid backbone biosynthesis in Anaplasma phagocytophilum str. Webster
Subsystem of 1359162.3 (emmamglass/Bacterial_Pathogens_GENRE_Database), a genome-scale metabolic model of Anaplasma phagocytophilum str. Webster. It holds 10 reactions and 9 genes.
The model file names no subsystems; reactions are grouped by the subsystem or pathway that their identifiers have in BiGG, VMH, KEGG or MetaCyc, so a group may be only a fragment of its pathway.
Gene identifiers with a prefix, such as aph:APH_0574, appear to be sequence matches in KEGG and can belong to other species.

- 4--cytidine5-diphospho-2-C-methyl-D-erythritol + ATP ⇌ 2-phospho-4--cytidine5-diphospho-2-C-methyl-D-erythritol + ADP + H+ in the cytosol. Cdp-Me Kinase (EC 2.7.1.148), encoded by aph:APH_0574.
- 2-C-methyl-D-erythritol2-4-cyclodiphosphate + CMP → 2-phospho-4--cytidine5-diphospho-2-C-methyl-D-erythritol in the cytosol. 2-C-methyl-D-erythritol 2,4-cyclodiphosphate synthase (EC 4.6.1.12), encoded by apy:YYU_05900.
- 2-C-methyl-D-erythritol4-phosphate + NADP ⇌ NADPH + H+ + 1-deoxy-D-xylulose5-phosphate in the cytosol. 1-Deoxy-D-xylulose-5-phosphate isomeroreductase (EC 1.1.1.267), encoded by aph:APH_0440.
- 2 H+ + 2-C-methyl-D-erythritol2-4-cyclodiphosphate + 2 Reducedferredoxin ⇌ H2O + 1-Hydroxy-2-methyl-2-butenyl 4-diphosphate + 2 Oxidizedferredoxin in the cytosol. (E)-4-hydroxy-3-methylbut-2-en-1-yl-diphosphate:oxidized ferredoxin (EC 1.17.7.1), encoded by apd:YYY_02190.
- 1-Hydroxy-2-methyl-2-butenyl 4-diphosphate + NADH + H+ → H2O + NAD + DMAPP in the cytosol. (E)-4-hydroxy-3-methylbut-2-en-1-yl diphosphate reductase (EC 1.17.1.2), encoded by aph:APH_0380 or sth:STH1670.
- Isopentenyldiphosphate + DMAPP → PPi + H+ + Geranyldiphosphate in the cytosol. (2E,6E)-farnesyl diphosphate synthetase (EC 2.5.1.1), encoded by apy:YYU_01565.
- Geranyldiphosphate + Isopentenyldiphosphate → PPi + H+ + Farnesyldiphosphate in the cytosol. (2E,6E)-farnesyl diphosphate synthase (EC 2.5.1.10), encoded by apy:YYU_01565.
- 5 Isopentenyldiphosphate + Farnesyldiphosphate → 5 PPi + 5 H+ + Farnesylfarnesylgeraniol in the cytosol. (2E,6E)-Farnesyl-Diphosphate:Isopentenyl-Diphosphate Farnesyltranstransferase (Adding 5 Isopentenyl Units) (EC 2.5.1.90), encoded by apy:YYU_05760.
- NADPH + H+ + 1-Hydroxy-2-methyl-2-butenyl 4-diphosphate → Isopentenyldiphosphate + H2O + NADP in the cytosol. (E)-4-hydroxy-3-methylbut-2-en-1-yl diphosphate reductase (EC 1.17.1.2), encoded by aph:APH_0380 or sth:STH1670.
- S-Farnesyl protein + H2O ⇌ Peptide + Protein C-terminal S-farnesyl-L-cysteine in the cytosol. CAAX protease (EC 3.4.22.-, 3.4.24.84), encoded by pab:PAB0555.